Pyrimidine metabolism in Dakarella massiliensis (metagenomic species pangenome msp_0474)
Subsystem of Gut microbiome atlas model msp_0474, a genome-scale metabolic model of Dakarella massiliensis (metagenomic species pangenome msp_0474). It holds 34 reactions.
The model file names no subsystems; reactions are grouped by the subsystem or pathway that their identifiers have in BiGG, VMH, KEGG or MetaCyc, so a group may be only a fragment of its pathway.

1. rxn00107, EC 2.7.4.6
   ATP + 2'-Deoxy-5-hydroxymethylcytidine-5'-diphosphate ⇌ ADP + 2'-Deoxy-5-hydroxymethylcytidine-5'-triphosphate  (cytosol)

2. ATP:nucleoside-diphosphate phosphatransferase, EC 2.7.4.6
   ATP + UDP ⇌ ADP + UTP  (cytosol)

3. UTP:ammonia ligase(ADP-forming), EC 6.3.4.2
   ATP + NH3 + UTP ⇌ ADP + Phosphate + CTP + 2 H+  (cytosol)

4. CTP aminohydrolase, EC 3.5.4.13
   H2O + CTP + H+ → NH3 + UTP  (cytosol)

5. UTP:ammonia ligase(ADP-forming), EC 6.3.4.2
   H2O + ATP + L-Glutamine + UTP → ADP + Phosphate + L-Glutamate + CTP + 2 H+  (cytosol)

6. ATP:nucleoside-diphosphate phosphatransferase, EC 2.7.4.6
   ATP + CDP ⇌ ADP + CTP  (cytosol)

7. Ribonucleotide reductase: UTP, EC 1.17.4.2
   UTP + trdrd → H2O + dUTP + trdox  (cytosol)

8. dUTP nucleotidohydrolase, EC 3.6.1.19, 3.6.1.23
   H2O + dUTP → PPi + dUMP  (cytosol)

9. 5'-nucleotidase (dUMP), EC 3.1.3.5, 3.1.3.5
   H2O + dUMP → Phosphate + H+ + Deoxyuridine  (cytosol)

10. deoxyuridine:orthophosphate 2-deoxy-D-ribosyltransferase, EC 2.4.2.1, 2.4.2.4, 2.4.2.23, 2.4.2.2
   Phosphate + H+ + Deoxyuridine ⇌ Uracil + deoxyribose-1-phosphate  (cytosol)

11. UMP:pyrophosphate phosphoribosyltransferase, EC 2.4.2.9
   Uracil + PRPP → PPi + UMP  (cytosol)

12. ATP:nucleoside-phosphate phosphotransferase, EC 2.7.4.4, 2.7.4.14, 2.7.4.22, 2.7.4.-
   ATP + UMP ⇌ ADP + UDP  (cytosol)

13. Uridine 5'-monophosphate phosphohydrolase, EC 3.1.3.5, 3.1.3.5
   H2O + UMP → Phosphate + H+ + Uridine  (cytosol)

14. Uridine:orthophosphate ribosyltransferase, EC 2.4.2.2, 2.4.2.3
   Phosphate + H+ + Uridine ⇌ Uracil + Ribose 1-phosphate  (cytosol)

15. Orotidine-5'-phosphate carboxy-lyase, EC 4.1.1.23
   H+ + Orotidylic acid ⇌ CO2 + UMP  (cytosol)

16. ATP:nucleoside-diphosphate phosphatransferase, EC 2.7.4.6
   ATP + dUDP ⇌ ADP + dUTP  (cytosol)

17. Cytidine-5'-monophosphate phosphoribo(deoxyribo)hydrolase, EC 3.2.2.10
   H2O + CMP ⇌ ribose-5-phosphate + Cytosine  (cytosol)

18. Cytosine aminohydrolase, EC 3.5.4.1
   H2O + H+ + Cytosine → NH3 + Uracil  (cytosol)

19. Cytidine-5'-monophosphate phosphohydrolase, EC 3.1.3.5, 3.1.3.5
   H2O + CMP → Phosphate + H+ + Cytidine  (cytosol)

20. Cytidine aminohydrolase, EC 3.5.4.5
   H2O + H+ + Cytidine → NH3 + Uridine  (cytosol)

21. ATP:CMP phosphotransferase, EC 2.7.4.14
   ATP + CMP ⇌ ADP + CDP  (cytosol)

22. Carbon-dioxide:L-glutamine amido-ligase (ADP-forming,, EC 6.3.5.5
   H2O + 2 ATP + L-Glutamine + H2CO3 → 2 ADP + Phosphate + L-Glutamate + H+ + Carbamoylphosphate  (cytosol)

23. 5-Methylcytosine aminohydrolase, EC 3.5.4.1
   H2O + H+ + 5-Methylcytosine → NH3 + Thymine  (cytosol)

24. (S)-Dihydroorotate amidohydrolase, EC 3.5.2.3
   H2O + S-Dihydroorotate ⇌ H+ + N-Carbamoyl-L-aspartate  (cytosol)

25. ATP:dTMP phosphotransferase, EC 2.7.4.12, 2.7.4.9
   ATP + dTMP ⇌ ADP + dTDP  (cytosol)

26. 5,6-Dihydrouracil amidohydrolase, EC 3.5.2.2
   H2O + Hydrouracil → H+ + 3-Ureidopropanoate  (cytosol)

27. N-Carbamoyl-beta-alanine amidohydrolase, EC 3.5.1.6
   H2O + 2 H+ + 3-Ureidopropanoate → CO2 + NH3 + beta-Alanine  (cytosol)

28. Deoxycytidine aminohydrolase, EC 3.5.4.14, 3.5.4.5
   H2O + H+ + Deoxycytidine → NH3 + Deoxyuridine  (cytosol)

29. 5,6-Dihydrothymine amidohydrolase, EC 3.5.2.2
   H2O + Dihydrothymine → H+ + 3-Ureidoisobutyrate  (cytosol)

30. 3-Ureidoisobutyrate amidohydrolase, EC 3.5.1.6
   H2O + 2 H+ + 3-Ureidoisobutyrate → CO2 + NH3 + 3-Aminoisobutanoate  (cytosol)

31. TRDR, EC 1.6.4.5, 1.8.1.9
   NADP + trdrd → NADPH + H+ + trdox  (cytosol)

32. 2'-Deoxyuridine 5'-diphosphate:oxidized-thioredoxin, EC 1.17.4.1
   UDP + trdrd → H2O + dUDP + trdox  (cytosol)

33. (S)-dihydroorotate:quinone oxidoreductase, EC 1.3.5.2
   S-Dihydroorotate + Chinone → Orotate + Quinol  (cytosol)

34. Orotidine-5'-phosphate:pyrophosphate phosphoribosyltransferase, EC 2.4.2.10
   PRPP + Orotate → PPi + Orotidylic acid  (cytosol)